Cholesterol metabolism in Enterococcus faecium 1230933
Subsystem of AGORA2 Enterococcus faecium 1230933, a genome-scale metabolic model of Enterococcus faecium 1230933, version 2.01. It holds 5 reactions and 5 genes.

1. Dimethylallyltranstransferase, EC 2.5.1.1
   Dimethylallyl diphosphate + Isopentenyl diphosphate => Geranyl diphosphate + Diphosphate  (cytosol)
   Genes: EFPG_RS07230 and unknown genes
   Rhea 22411; KEGG R01658; MetaNetX MNXR97512

2. Geranyltranstransferase, EC 2.5.1.10
   Geranyl diphosphate + Isopentenyl diphosphate => Farnesyl diphosphate + Diphosphate  (cytosol)
   Genes: (EFPG_RS07230 and unknown genes or EFPG_RS07230
   Rhea 19364; KEGG R02003; MetaNetX MNXR99634

3. Farnesyltranstransferase, EC 2.5.1.29
   Farnesyl diphosphate + Isopentenyl diphosphate => 2-trans,6-trans,10-trans-geranylgeranyl diphosphate(3-) + Diphosphate  (cytosol)
   Genes: EFPG_RS12340 or EFPG_RS12335
   MetaNetX MNXR55435

4. Farnesyltranstransferase (Trans, Trans, Cis-Geranylgeranyl Diphosphate-Generating), EC 2.5.1.-
   Farnesyl diphosphate + Isopentenyl diphosphate => Diphosphate + trans,trans,cis-Geranylgeranyl diphosphate  (cytosol)
   Genes: EFPG_RS03115
   MetaNetX MNXR99666

5. Squalene epoxidase (nad[c])
   H+ + NADH + O2 + squalene => (S)-2,3-epoxysqualene + H2O + NAD+  (cytosol)
   Genes: WP_002295401.1
   MetaNetX MNXR4898